198214.7 (emmamglass/ProbioticsAndWomensHealth): Purine metabolism
Organism: Shigella flexneri 2a str. 301
95 reactions and 126 genes.
The model file names no subsystems; reactions are grouped by the subsystem or pathway that their identifiers have in BiGG, VMH, KEGG or MetaCyc, so a group may be only a fragment of its pathway.
The model names genes by KEGG entries, such as eco:b2476. These are probably homologs, not this organism's own genes.

- ATP + L-Aspartate + 5'-Phosphoribosyl-4-carboxy-5-aminoimidazole -> ADP + SAICAR + Phosphate + 2 H+ in the cytosol. Phosphoribosylaminoimidazole-Succinocarboxamide Synthetase (EC 6.3.2.6), encoded by eco:b2476.
- SAICAR <-> Fumarate + AICAR in the cytosol. 6-N-(1,2-Dicarboxyethyl)Amp Amp-Lyase (EC 4.3.2.2), encoded by sfl:SF1150 or psts:E05_36400.
- Adenylosuccinate <-> AMP + Fumarate in the cytosol. 6-N-(1,2-dicarboxyethyl)AMP AMP-lyase (EC 4.3.2.2), encoded by sfl:SF1150 or psts:E05_36400.
- AICAR + 10-Formyltetrahydrofolate <-> FAICAR + Tetrahydrofolate in the cytosol. 10-Formyltetrahydrofolate:5'-phosphoribosyl-5-amino-4- (EC 2.1.2.3), encoded by eoi:ECO111_4823.
- 10-Formyltetrahydrofolate + GAR <-> H+ + Tetrahydrofolate + N-Formyl-GAR in the cytosol. Phosphoribosylglycinamide Formyltransferase (EC 2.1.2.2), encoded by sfl:SF1859 or eoi:ECO111_3224.
- N-Formyl-GAR + H2O + ATP + L-Glutamine -> ADP + Phosphate + L-Glutamate + H+ + 5'-Phosphoribosylformylglycinamidine in the cytosol. Phosphoribosylformylglycinamidine Synthase (EC 6.3.5.3), encoded by sfl:SF2604 or hco:LOKO_01542.
- 5'-Phosphoribosylformylglycinamidine + ATP <-> AIR + ADP + Phosphate + H+ in the cytosol. Phosphoribosylformylglycinamidine Cyclo-Ligase (EC 6.3.3.1), encoded by ecoo:ECRM13514_3323.
- ATP + H2CO3 + AIR -> 5-phosphoribosyl-5-carboxyaminoimidazole + ADP + Phosphate + 2 H+ in the cytosol. 5-Amino-1-(5-Phospho-D-Ribosyl)Imidazole:Carbon-Dioxide Ligase (Adp-Forming) (EC 6.3.4.18), encoded by sfl:SF0453.
- 5'-Phosphoribosyl-4-carboxy-5-aminoimidazole + H+ <-> CO2 + AIR in the cytosol. 1-(5-Phospho-D-ribosyl)-5-amino-4-imidazolecarboxylate carboxy-lyase (EC 4.1.1.21), no gene assigned.
- FAICAR -> H2O + IMP in the cytosol. IMP 1,2-hydrolase (decyclizing) (EC 2.1.2.3, 3.5.4.10), encoded by eoi:ECO111_4823.
- IMP + H2O <-> Inosine + Phosphate in the cytosol. 5'-AMP nucleotidase (EC 3.1.3.5, 3.1.3.99), encoded by sfl:SF4405 or sfl:SF2767 or bih:BIP78_1623 or sbc:SbBS512_A0223 or eco:b3399 or sfl:SF0425.
- H2O + H+ + Adenosine <-> NH3 + Inosine in the cytosol. Adenosine Deaminase (EC 3.5.4.4), encoded by sfl:SF1648.
- H2O + Inosine <-> HYXN + beta-D-Ribofuranose in the cytosol. Inosinase (EC 3.2.2.1, 3.2.2.2), encoded by sfl:SF2247 or maru:FIU81_09755 or ppe:PEPE_0161.
- HYXN + Ribose 1-phosphate -> Phosphate + Inosine in the cytosol. Inosine:Phosphate Alpha-D-Ribosyltransferase (EC 2.4.2.1, 2.4.2.15), encoded by eoj:ECO26_5590 or eco:b0391.
- ATP + Inosine <-> ADP + H+ + IMP in the cytosol. Inosine Kinase (EC 2.7.1.73), encoded by sfl:SF0422.
- GTP + L-Aspartate + IMP -> Adenylosuccinate + Phosphate + GDP + 2 H+ in the cytosol. ADENYLOSUCCINATE-SYNTHASE-RXN (EC 6.3.4.4), encoded by sfl:SF4332.
- H2O + NAD + IMP <-> NADH + H+ + XMP in the cytosol. IMP dehydrogenase (EC 1.1.1.205), encoded by ecf:ECH74115_3732 or cag:Cagg_3391.
- XMP + H2O -> Xanthosine + Phosphate in the cytosol. Xanthosine 5'-Phosphate Phosphohydrolase (EC 3.1.3.5), encoded by sfl:SF4405 or sfl:SF2767 or bih:BIP78_1623 or sbc:SbBS512_A0223 or eco:b3399 or sfl:SF0425.
- H2O + Xanthosine <-> D-Ribose + XAN in the cytosol. RXN0-363 (EC 3.2.2.1, 3.2.2.8), encoded by maru:FIU81_09755 or ppe:PEPE_0161.
- XAN + Ribose 1-phosphate -> Phosphate + Xanthosine in the cytosol. Xanthosine:Orthophosphate Ribosyltransferase (EC 2.4.2.-, 2.4.2.1), encoded by eoj:ECO26_5590 or eco:b0391.
- H2O + NAD + XAN <-> Urate + NADH + H+ in the cytosol. Xanthine Dehydrogenase (EC 1.1.1.204, 1.17.1.4), encoded by sfl:SF2868 or sfl:SF2869 or sfl:SF2870.
- NADH + O2 + H+ + Urate -> 5-Hydroxyisourate + H2O + NAD in the cytosol. Urate,Nadh:Oxygen Oxidoreductase (5-Hydroxyisourate Forming) (EC 1.14.13.113), encoded by kgy:EHF36_08190.
- H2O + 5-Hydroxyisourate <-> 5-Hydroxy-2-oxo-4-ureido-2,5-dihydro-1H-imidazole-5-carboxylate + H+ in the cytosol. Hydroxyisourate Hydrolase (EC 3.5.2.17), encoded by ecp:ECP_1903.
- H2O + NAD + HYXN <-> NADH + H+ + XAN in the cytosol. Hypoxanthine:Nad+ Oxidoreductase (EC 1.17.1.4), encoded by sfl:SF2868 or sfl:SF2869 or sfl:SF2870.
- PRPP + XAN -> PPi + H+ + XMP in the cytosol. Xmp:Pyrophosphate Phosphoribosyltransferase (EC 2.4.2.22, 2.4.2.8), encoded by eco:b0238 or eco:b0125.
- ATP + NH3 + XMP -> PPi + AMP + 3 H+ + GMP in the cytosol. Gmp Synthetase (EC 6.3.4.1, 6.3.5.2), encoded by sfl:SF2553.
- GMP + H2O <-> Guanosine + Phosphate in the cytosol. 5'-AMP nucleotidase (EC 3.1.3.5), encoded by sfl:SF4405 or sfl:SF2767 or bih:BIP78_1623 or sbc:SbBS512_A0223 or eco:b3399 or sfl:SF0425.
- H2O + Guanosine <-> Guanine + beta-D-Ribofuranose in the cytosol. Guanosine ribohydrolase (EC 3.2.2.1), encoded by sfl:SF2247 or maru:FIU81_09755 or ppe:PEPE_0161.
- Guanine + deoxyribose-1-phosphate -> Phosphate + Deoxyguanosine in the cytosol. Deoxyguanosine:orthophosphate ribosyltransferase (EC 2.4.2.1, 2.4.2.4), encoded by eoj:ECO26_5590.
- dGTP + H2O <-> Deoxyguanosine + Triphosphate + H+ in the cytosol. dGTP triphosphohydrolase (EC 3.1.5.1), encoded by eco:b0160 or eoi:ECO111_0162.
- Guanine + Ribose 1-phosphate -> Phosphate + Guanosine in the cytosol. Purine Nucleoside Phosphorylase (EC 2.4.2.1, 2.4.2.15), encoded by eoj:ECO26_5590 or eco:b0391.
- ATP + Guanosine <-> ADP + H+ + GMP in the cytosol. ATP:guanosine 5'-phosphotransferase (EC 2.7.1.73), encoded by sfl:SF0422.
- NADPH + 2 H+ + GMP -> NADP + NH3 + IMP in the cytosol. Inosine-5'-Phosphate:Nadp+ Oxidoreductase (Aminating) (EC 1.6.6.8, 1.7.1.7), encoded by sfl:SF0101.
- ATP + H+ + GMP <-> ADP + GDP in the cytosol. Guanylate Kinase (EC 2.7.4.8), encoded by eco:b3648.
- PRPP + Guanine -> PPi + H+ + GMP in the cytosol. Diphosphate 5-Phospho-Alpha-D-Ribosyltransferase (EC 2.4.2.22, 2.4.2.7, 2.4.2.8), encoded by eco:b0238 or eco:b0125 or syf:Synpcc7942_2454 or sfl:SF0414.
- H2O + Adenosine <-> Adenine + beta-D-Ribofuranose in the cytosol. N-Ribosyladenine Ribohydrolase (EC 3.2.2.1, 3.2.2.7), encoded by sfl:SF2247 or maru:FIU81_09755 or ppe:PEPE_0161.
- Phosphate + Adenosine <-> Adenine + Ribose 1-phosphate in the cytosol. Purine Nucleoside Phosphorylase (EC 2.4.2.1), encoded by eoj:ECO26_5590 or eco:b0391.
- Adenine + deoxyribose-1-phosphate -> Phosphate + Deoxyadenosine in the cytosol. Deoxyadenosine:orthophosphate ribosyltransferase (EC 2.4.2.1), encoded by eoj:ECO26_5590.
- H2O + H+ + Deoxyadenosine <-> NH3 + Deoxyinosine in the cytosol. Deoxyadenosine Aminohydrolase (EC 3.5.4.4), encoded by sfl:SF1648.
- H2O + AMP <-> alpha-D-Ribose 5-phosphate + Adenine in the cytosol. Amp Phosphoribohydrolase (EC 3.2.2.4), encoded by eco:b2795 or sfl:SF2053.
- H2O + H+ + Adenine <-> NH3 + HYXN in the cytosol. Adenine aminohydrolase (EC 3.5.4.2), encoded by sfl:SF3796.
- HYXN + deoxyribose-1-phosphate -> Deoxyinosine + Phosphate in the cytosol. Deoxyinosine:orthophosphate ribosyltransferase (EC 2.4.2.1, 2.4.2.4), encoded by eoj:ECO26_5590.
- PRPP + HYXN -> PPi + H+ + IMP in the cytosol. Hypoxanthine Phosphoribosyltransferase (EC 2.4.2.8), encoded by eco:b0125.
- PRPP + Adenine -> PPi + AMP + H+ in the cytosol. ADENPRIBOSYLTRAN-RXN (EC 2.4.2.7, 2.4.2.8), encoded by eco:b0125 or syf:Synpcc7942_2454 or sfl:SF0414.
- H2O + ATP + L-Glutamine + XMP -> PPi + AMP + L-Glutamate + 3 H+ + GMP in the cytosol. GMP synthase (EC 6.3.5.2), encoded by sfl:SF2553.
- ATP -> cAMP + PPi + H+ in the cytosol. Adenylate Cyclase, Nucleus (EC 4.6.1.1), encoded by bof:FQV39_14950 or pdl:Pyrde_0795 or dpr:Despr_0723 or arp:NIES39_E02730 or cap:CLDAP_05270 or sfl:SF3878 or rga:RGR602_PC00371 or abac:LuPra_00042 or rhl:LPU83_pLPU83d0820 or ter:Tery_3412 or oac:Oscil6304_5106 or sur:STAUR_0316 or mic:Mic7113_2673 or lep:Lepto7376_4199 or dfe:Dfer_0962 or emx:FKV68_21460 or fri:FraEuI1c_6737 or len:LEP3755_10520 or mic:Mic7113_4163 or dsf:UWK_00157.
- H2O + cAMP -> AMP + H+ in the cytosol. Adenosine 3',5'-Phosphate 5'-Nucleotidohydrolase, Nucleus (EC 3.1.4.17, 3.1.4.53), encoded by eio:H9L01_08020 or sfl:SF3072 or rfs:C1I64_15250.
- GTP -> cGMP + PPi + H+ in the cytosol. Guanylate Cyclase, Nucleus (EC 4.6.1.1, 4.6.1.2), encoded by bof:FQV39_14950 or pdl:Pyrde_0795 or dpr:Despr_0723 or arp:NIES39_E02730 or cap:CLDAP_05270 or sfl:SF3878 or rga:RGR602_PC00371 or abac:LuPra_00042 or rhl:LPU83_pLPU83d0820 or ter:Tery_3412 or oac:Oscil6304_5106 or sur:STAUR_0316 or mic:Mic7113_2673 or lep:Lepto7376_4199 or dfe:Dfer_0962 or emx:FKV68_21460 or fri:FraEuI1c_6737 or len:LEP3755_10520 or mic:Mic7113_4163 or dsf:UWK_00157.
- GDP + trdrd <-> dGDP + H2O + trdox in the cytosol. 2'-Deoxyguanosine 5'-diphosphate:oxidized-thioredoxin (EC 1.17.4.1), encoded by sfl:SF2316 or sfv:SFV_2828 or sfl:SF2704 or ecol:LY180_11630 or mmc:Mmcs_1085 or jpo:G7058_09485.
- ATP + dGDP <-> ADP + dGTP in the cytosol. Dgdp Phosphotransferase (EC 2.7.4.6), encoded by eco:b2518.
- H2O + dGTP -> PPi + 2 H+ + dGMP in the cytosol. 2'-Deoxyguanosine 5'-triphosphate diphosphohydrolase (EC 3.6.1.-, 3.6.1.19), encoded by eoh:ECO103_3534 or cst:CLOST_0588.
- dGMP + H2O -> Phosphate + Deoxyguanosine in the cytosol. 2'-Deoxyguanosine 5'-monophosphate phosphohydrolase (EC 3.1.3.5), encoded by sfl:SF4405 or sfl:SF2767 or bih:BIP78_1623 or sfl:SF2367 or sbc:SbBS512_A0223 or eco:b3399 or sfl:SF0425.
- ATP + H+ + dGMP <-> ADP + dGDP in the cytosol. Dgmp Phosphotransferase (EC 2.7.4.12, 2.7.4.8), encoded by eco:b3648.
- Phosphoenolpyruvate + H+ + dGDP <-> Pyruvate + dGTP in the cytosol. dATP:pyruvate O2-phosphotransferase (EC 2.7.1.40), encoded by sfl:SF1705 or sfl:SF1864.
- GDP + Phosphoenolpyruvate + H+ <-> Pyruvate + GTP in the cytosol. GTP:pyruvate 2-O-phosphotransferase (EC 2.7.1.40), encoded by sfl:SF1705 or sfl:SF1864.
- Phosphoenolpyruvate + H+ + dADP <-> Pyruvate + dATP in the cytosol. dATP:pyruvate 2-O-phosphotransferase (EC 2.7.1.40), encoded by sfl:SF1705 or sfl:SF1864.
- ATP + dADP <-> dATP + ADP in the cytosol. Dadp Phosphotransferase (EC 2.7.4.6), encoded by eco:b2518.
- ADP + trdrd <-> dADP + H2O + trdox in the cytosol. 2'-Deoxyadenosine 5'-diphosphate:oxidized-thioredoxin (EC 1.17.4.1), encoded by sfl:SF2316 or sfv:SFV_2828 or sfl:SF2704 or ecol:LY180_11630 or mmc:Mmcs_1085 or jpo:G7058_09485.
- ATP + H+ + dAMP <-> ADP + dADP in the cytosol. Atp:Damp Phosphotransferase (EC 2.7.4.11, 2.7.4.3), encoded by sfe:SFxv_0464.
- 5'-Phosphoribosyl-4-carboxy-5-aminoimidazole -> 5-phosphoribosyl-5-carboxyaminoimidazole + H+ in the cytosol. 5-carboxyamino-1-(5-phospho-D-ribosyl)imidazole carboxymutase (EC 5.4.99.18), encoded by sfl:SF0454.
- H2O + AMP -> Adenosine + Phosphate in the cytosol. 5'-Nucleotidase (EC 3.1.3.5), encoded by sfl:SF4405 or sfl:SF2767 or bih:BIP78_1623 or sbc:SbBS512_A0223 or eco:b3399 or sfl:SF0425.
- dAMP + H2O -> Deoxyadenosine + Phosphate in the cytosol. 2'-Deoxyadenosine 5'-monophosphate phosphohydrolase (EC 3.1.3.5), encoded by sfl:SF4405 or sfl:SF2767 or bih:BIP78_1623 or sfl:SF2367 or sbc:SbBS512_A0223 or eco:b3399 or sfl:SF0425.
- XTP + H2O -> PPi + 2 H+ + XMP in the cytosol. XTP pyrophosphohydrolase (EC 3.6.1.-, 3.6.1.19, 3.6.1.66), encoded by eoh:ECO103_3534 or cst:CLOST_0588.
- H2O + GTP -> PPi + 2 H+ + GMP in the cytosol. GTP diphosphohydrolase (diphosphate-forming) (EC 3.6.1.19, 3.6.1.8), encoded by eoh:ECO103_3534 or sfl:SF2796 or cst:CLOST_0588.
- (S)-(+)-allantoin + H2O -> H+ + Allantoate in the cytosol. Allantoinase (EC 3.5.2.5), encoded by ect:ECIAI39_0475.
- Allantoate + H2O + 2 H+ <-> Ureidoglycine + CO2 + NH3 in the cytosol. Allantoate deiminase (EC 3.5.3.9), encoded by sfl:SF0450.
- H2O + Ureidoglycine -> NH3 + Ureidoglycolate in the cytosol. Ureidoglycine Aminohydrolase (EC 3.5.3.-, 3.5.3.26), encoded by sfl:SF0449.
- Ureidoglycolate <-> Glyoxalate + Urea in the cytosol. Ureidoglycolase (EC 4.3.2.3), encoded by ece:Z0659.
- APS + PPi -> ATP + Sulfate in the cytosol. Sulfate Adenylyltransferase (EC 2.7.7.4), encoded by bju:BJ6T_83700 or alus:STSP2_00020 or fpla:A4U99_03100 or sno:Snov_3279 or rop:ROP_09870 or mtea:DK419_27425 or sfl:SF2775 or actp:B6G06_02445 or maqu:Maq22A_c18930 or nio:NITINOP_1277 or sfl:SF2774 or mai:MICA_2054.
- ATP + APS <-> 3-phosphoadenylylsulfate + ADP + H+ in the cytosol. Adenylylsulfate Kinase (EC 2.7.1.25), encoded by bju:BJ6T_83700 or alus:STSP2_00020 or fpla:A4U99_03100 or sno:Snov_3279 or rop:ROP_09870 or sfl:SF2773 or nio:NITINOP_1277 or mai:MICA_2054.
- ATP + APS -> Sulfate + H+ + AppppA in the cytosol. APS:ATP adenylyltransferase (EC 2.7.7.53), encoded by pho:PH1001.
- AppppA + H2O <-> 2 ADP in the cytosol. Bis(5'-Nucleosyl)-Tetraphosphatase (Symmetrical) (EC 3.6.1.41), encoded by smaf:D781_0676 or htl:HPTL_0733 or eoh:ECO103_0052.
- H2O + AppppA <-> ATP + AMP + H+ in the cytosol. P1,P4-Bis(5'-Adenosyl)-Tetraphosphate Adenylohydrolase (EC 3.6.1.17, 3.6.1.61), encoded by mhd:Marky_0630.
- ATP + ADP -> Phosphate + H+ + AppppA in the cytosol. ADP:ATP adenylyltransferase (EC 2.7.7.53), encoded by pho:PH1001.
- IDP + ATP <-> ADP + ITP in the cytosol. ATP:IDP phosphotransferase (EC 2.7.4.6), encoded by eco:b2518.
- ITP + H2O -> PPi + 2 H+ + IMP in the cytosol. Inosine 5'-triphosphate pyrophosphohydrolase (EC 3.6.1.-, 3.6.1.19, 3.6.1.8), encoded by eoh:ECO103_3534 or sfl:SF2796 or cst:CLOST_0588.
- ->. ATP:ADP phosphatransferase, encoded by eco:b2518. Closed in the default model.
- ATP + GDP <-> ADP + GTP in the cytosol. Gdp Phosphotransferase (EC 2.7.4.6), encoded by eco:b2518.
- dIDP + ATP <-> dITP + ADP in the cytosol. Atp:Didp Phosphotransferase (EC 2.7.4.6), encoded by eco:b2518.
- dITP + H2O -> dIMP + PPi + 2 H+ in the cytosol. 2'-Deoxyinosine-5'-triphosphate pyrophosphohydrolase (EC 3.6.1.-, 3.6.1.19), encoded by eoh:ECO103_3534 or cst:CLOST_0588.
- H2O + ATP -> ADP + Phosphate + H+ in the cytosol. 3.6.4.9-RXN (EC 3.6.1.15, 3.6.1.3, 3.6.1.5), encoded by sfl:SF2796 or dfo:Dform_01681 or gms:SOIL9_02260 or sfl:SF0429 or eav:EH197_20345 or halo:BWR19_13665 or cof:FOZ74_04255 or gps:C427_1952.
- H2O + ATP -> PPi + AMP + 2 H+ in the cytosol. ATP Pyrophosphatase (EC 3.6.1.8), encoded by sfl:SF2796.
- 2',3'-Cyclic GMP + H2O <-> Gp + H+ in the cytosol. 2',3'-Cyclic GMP 3'-nucleotidohydrolase (EC 3.1.4.16), encoded by sfl:SF4273 or ova:OBV_40530.
- H2O + Gp -> Phosphate + Guanosine in the cytosol. 3'-nucleotidase (GMP) (EC 3.1.3.6), encoded by sfl:SF4273 or ova:OBV_40530.
- 2',3'-Cyclic AMP + H2O <-> 3'-AMP + H+ in the cytosol. 2',3'-Cyclic AMP 3'-nucleotidohydrolase (EC 3.1.4.16), encoded by sfl:SF4273 or ova:OBV_40530.
- H2O + 3'-AMP -> Phosphate + Adenosine in the cytosol. 3'-Adenosine monophosphate phosphohydrolase (EC 3.1.3.6), encoded by sfl:SF4273 or ova:OBV_40530.
- ADPribose + H2O -> AMP + 2 H+ + ribose-5-phosphate in the cytosol. Adp-Ribose Pyrophosphatase (EC 3.6.1.-, 3.6.1.13, 3.6.1.21), encoded by eco:b3034 or sfl:SF3415 or rle:RL1593 or ape:APE_2080.1.
- ATP + GTP <-> AMP + 2 H+ + Guanosine 5'-triphosphate,3'-diphosphate in the cytosol. Gtp Diphosphokinase (EC 2.7.6.5), encoded by eco:b2784 or eco:b3650.
- Guanosine 5'-triphosphate,3'-diphosphate + H2O -> Guanosine 3',5'-bis(diphosphate) + Phosphate + H+ in the cytosol. Guanosine-5'-Triphosphate,3'-Diphosphate Pyrophosphatase (EC 3.6.1.11, 3.6.1.40), encoded by tid:Thein_0147 or sfl:SF2546 or sfl:SF3852 or cthi:THC_1650.
- H2O + Guanosine 3',5'-bis(diphosphate) -> PPi + GDP in the cytosol. Guanosine-3',5'-bis(diphosphate) 3'-pyrophosphohydrolase (EC 3.1.7.2), encoded by eco:b3650.
- ATP + AMP + H+ <-> 2 ADP in the cytosol. Adenylokinase (EC 2.7.4.3), encoded by sfe:SFxv_0464.
- ADP + 2 H+ + Carbamoylphosphate -> ATP + CO2 + NH3 in the cytosol. ATP:carbamate phosphotransferase (EC 2.7.2.2), encoded by carc:NY10_818 or sfl:SF0452.
- H2O + L-Glutamine + PRPP -> PPi + L-Glutamate + H+ + 5-Phosphoribosylamine in the cytosol. Glutamine Ribosylpyrophosphate 5-Phosphate Amidotransferase (EC 2.4.2.14), encoded by eco:b2312.
- 5-Phosphoribosylamine + ATP + Glycine -> GAR + ADP + Phosphate + H+ in the cytosol. Phosphoribosylglycinamide Synthetase (EC 6.3.4.13), encoded by sfl:SF4077.
- 5-Amino-4-imidazolecarboxyamide + PRPP -> AICAR + PPi + H+ in the cytosol. 1-(5'-Phosphoribosyl)-5-Amino-4-Imidazolecarboxamide:Pyrophosphate Phosphoribosyltransferase (EC 2.4.2.7), encoded by syf:Synpcc7942_2454 or sfl:SF0414.

Genes: eco:b2476, bof:FQV39_14950, pdl:Pyrde_0795, dpr:Despr_0723, arp:NIES39_E02730, cap:CLDAP_05270, sfl:SF3878, rga:RGR602_PC00371, abac:LuPra_00042, rhl:LPU83_pLPU83d0820, ter:Tery_3412, oac:Oscil6304_5106, sur:STAUR_0316, mic:Mic7113_2673, lep:Lepto7376_4199, dfe:Dfer_0962, emx:FKV68_21460, fri:FraEuI1c_6737, len:LEP3755_10520, mic:Mic7113_4163, dsf:UWK_00157, smaf:D781_0676, htl:HPTL_0733, eoh:ECO103_0052, sfl:SF2316, sfv:SFV_2828, sfl:SF2704, ecol:LY180_11630, mmc:Mmcs_1085, jpo:G7058_09485, eco:b0160, eoi:ECO111_0162, sfl:SF0454, sfl:SF4405, sfl:SF2767, bih:BIP78_1623, sbc:SbBS512_A0223, eco:b3399, sfl:SF0425, sfl:SF2367, eoh:ECO103_3534, cst:CLOST_0588, sfl:SF2796, sfl:SF0450, eoj:ECO26_5590, eco:b0391, ece:Z0659, sfl:SF4332, ecoo:ECRM13514_3323, sfl:SF2868, sfl:SF2869, sfl:SF2870, ect:ECIAI39_0475, eio:H9L01_08020, sfl:SF3072, rfs:C1I64_15250, bju:BJ6T_83700, alus:STSP2_00020, fpla:A4U99_03100, sno:Snov_3279, rop:ROP_09870, mtea:DK419_27425, sfl:SF2775, actp:B6G06_02445, maqu:Maq22A_c18930, nio:NITINOP_1277, sfl:SF2774, mai:MICA_2054, sfl:SF2773, eco:b0238, eco:b0125, syf:Synpcc7942_2454, sfl:SF0414, pho:PH1001, eco:b2518, ecf:ECH74115_3732, cag:Cagg_3391, sfl:SF1648, sfl:SF2604, hco:LOKO_01542, dfo:Dform_01681, gms:SOIL9_02260, sfl:SF0429, eav:EH197_20345, halo:BWR19_13665, cof:FOZ74_04255, gps:C427_1952, sfl:SF0101, eoi:ECO111_4823, sfl:SF4273, ova:OBV_40530, sfl:SF1150, psts:E05_36400, tid:Thein_0147, sfl:SF2546, sfl:SF3852, cthi:THC_1650, sfl:SF4077, sfl:SF2247, maru:FIU81_09755, ppe:PEPE_0161, sfl:SF1705, sfl:SF1864, sfl:SF1859, eoi:ECO111_3224, sfl:SF2553, eco:b3034, sfl:SF3415, rle:RL1593, ape:APE_2080.1, eco:b2784, eco:b3650, eco:b2795, sfl:SF2053, sfe:SFxv_0464, sfl:SF3796, carc:NY10_818, sfl:SF0452, eco:b3648, sfl:SF0453, mhd:Marky_0630, sfl:SF0449, kgy:EHF36_08190, eco:b2312, sfl:SF0422, ecp:ECP_1903